One subsystem of 2702.527 (emmamglass/bacterialvaginosis_interactions), a genome-scale metabolic model of Gardnerella vaginalis: 3 reactions and 2 genes.
The model file names no subsystems; reactions are grouped by the subsystem or pathway that their identifiers have in BiGG, VMH, KEGG or MetaCyc, so a group may be only a fragment of its pathway.
Identifiers like gvh:HMPREF9231_0976 are KEGG genes, often of other species, which seem to stand in for this genome's matching genes.

1. Acetate Kinase (Ec:2.7.2.1), EC 2.7.2.15
   ATP + Acetate ⇌ Acetylphosphate + ADP  (cytosol)
   Genes: gvh:HMPREF9231_0976

2. Acetyl-Coa:Phosphate Acetyltransferase, EC 2.3.1.8
   Phosphate + Acetyl-CoA ⇌ CoA + Acetylphosphate  (cytosol)
   Genes: gvh:HMPREF9231_0975

3. Cysteamine:oxygen oxidoreductase, EC 1.13.11.19
   Cysteamine + O2 ⇌ Hypotaurine + H+  (cytosol)

Subsystem: Taurine and hypotaurine metabolism